One subsystem of iDT1294 (zoey-rw/soil_microbe_GEMs), a genome-scale metabolic model of an organism or community that the file does not name: 21 reactions and 22 genes.

1. Acyl-CoA dehydrogenase (hexanoyl-CoA), EC 1.3.1.44
   NADH + H+ + Trans-Hex-2-enoyl-CoA => NAD+ + Hexanoyl-CoA (n-C6:0CoA)  (unknown)
   Genes: RPE_RS11970

2. Acyl CoA dehydrogenase  2 methylbutnoyl CoA, EC 1.3.99.2
   O2 + 2 2-Methylbutanoyl-CoA => 2 H2O + 2 Trans-2-Methylbut-2-enoyl-CoA  (unknown)
   Genes: RPE_RS11970

3. Acyl CoA dehydrogenase  decanoyl CoA, EC 1.1.1, 1.3.99.3
   NAD+ + Decanoyl CoA <=> NADH + H+ + Trans-Dec-2-enoyl-CoA  (unknown)
   Genes: RPE_RS11970

4. Acyl CoA dehydrogenase  dodecanoyl CoA
   NAD+ + Dodecanoyl CoA n C120CoA <=> NADH + H+ + Trans Dodec 2 enoyl CoA  (unknown)
   Genes: RPE_RS11970

5. 3-hydroxyacyl-CoA dehydrogenase (acetoacetyl-CoA), EC 1.1.1.35
   NAD+ + (S)-3-Hydroxybutanoyl-CoA => NADH + H+ + Acetoacetyl-CoA  (unknown)
   Genes: RPE_RS06055 or RPE_RS16160 or RPE_RS18905 or RPE_RS19125

6. 3-ketoacyl-CoA thiolase, EC 2.3.1.9
   CoA + Acetoacetyl-CoA => 2 Acetyl-CoA  (unknown)
   Genes: RPE_RS00845 or RPE_RS01250 or RPE_RS03365 or RPE_RS18895 or RPE_RS19135 or RPE_RS20975

7. Acetyl CoA C acyltransferase  decanoyl CoA, EC 2.3.1.16
   Acetyl-CoA + Decanoyl CoA <=> CoA + 3-Oxododecanoyl-CoA  (unknown)
   Genes: RPE_RS19135

8. 3-hydroxyacyl-CoA dehydrogenase (3-oxohexanoyl-CoA), EC 1.1.1.211, 1.1.1.35
   NAD+ + (S)-3-Hydroxyhexanoyl-CoA => NADH + H+ + 3-Oxohexanoyl-CoA  (unknown)
   Genes: RPE_RS06055 or RPE_RS16160 or RPE_RS19125

9. 3-hydroxyacyl-CoA dehydrogenase (3-oxooctanoyl-CoA), EC 1.1.1.211, 1.1.1.35
   NAD+ + (S)-3-Hydroxyoctanoyl-CoA => NADH + H+ + 3-Oxooctanoyl-CoA  (unknown)
   Genes: RPE_RS06055 or RPE_RS16160 or RPE_RS19125

10. 3-hydroxyacyl-CoA dehydrogenase (3-oxodecanoyl-CoA), EC 1.1.1.211, 1.1.1.35
   NAD+ + (S)-3-Hydroxydecanoyl-CoA => NADH + H+ + 3-Oxodecanoyl-CoA  (unknown)
   Genes: RPE_RS06055 or RPE_RS16160 or RPE_RS19125

11. 3-hydroxyacyl-CoA dehydrogenase (3-oxododecanoyl-CoA), EC 1.1.1.211, 1.1.1.35
   NAD+ + (S)-3-Hydroxydodecanoyl-CoA => NADH + H+ + 3-Oxododecanoyl-CoA  (unknown)
   Genes: RPE_RS06055 or RPE_RS16160 or RPE_RS19125

12. 3-hydroxyacyl-CoA dehydrogenase (3-oxotetradecanoyl-CoA), EC 1.1.1.211, 1.1.1.35
   NAD+ + (S)-3-Hydroxytetradecanoyl-CoA => NADH + H+ + 3-Oxotetradecanoyl-CoA  (unknown)
   Genes: RPE_RS06055 or RPE_RS16160 or RPE_RS19125

13. 3-hydroxyacyl-CoA dehydrogenase (3-oxohexadecanoyl-CoA), EC 1.1.1.211, 1.1.1.35
   NAD+ + (S)-3-Hydroxyhexadecanoyl-CoA => NADH + H+ + 3-Oxohexadecanoyl-CoA  (unknown)
   Genes: RPE_RS06055 or RPE_RS16160 or RPE_RS19125

14. Fatty acid synthase  n C120, EC 2.3.1.85
   Malonyl CoA + 3 H+ + 2 NADPH + Decanoate (n-C10:0) => CoA + CO2 + H2O + 2 NADP+ + Dodecanoate (n-C12:0)  (unknown)
   Genes: RPE_RS00590 or RPE_RS01285 or RPE_RS02375 or RPE_RS08915 or RPE_RS11995

15. Fatty acid biosynthesis (n-C20:0)
   Malonyl-[acyl-carrier protein] + 3 H+ + 2 NADPH + Octadecanoyl-ACP (n-C18:0ACP) => Acyl carrier protein + CO2 + H2O + 2 NADP+ + Eicosanoyl-ACP (n-C20:0)  (unknown)
   Genes: RPE_RS00590 or RPE_RS01285 or RPE_RS02375 or RPE_RS08915 or RPE_RS11995

16. 3-hydroxyacyl-CoA dehydrogenase (3-oxooctadecanoyl-CoA), EC 1.1.1.35
   NAD+ + (S)-3-Hydroxyoctadecanoyl-CoA => NADH + H+ + 3-Oxooctadecanoyl-CoA  (unknown)
   Genes: RPE_RS06055 or RPE_RS16160

17. PLIPA1E160, EC 3.1.1.32
   H2O + Phosphatidylethanolamine (dihexadecanoyl, n-C16:0) => H+ + Hexadecanoate (n-C16:0) + 2-Acyl-sn-glycero-3-phosphoethanolamine (n-C16:0)  (unknown)
   Genes: RPE_RS04825

18. Fatty acid  CoA ligase  hexadecanoate, EC 6.2.1.3
   CoA + ATP + Hexadecanoate (n-C16:0) => AMP + Diphosphate + Palmitoyl-CoA (n-C16:0CoA)  (unknown)
   Genes: RPE_RS11305 or RPE_RS11915 or RPE_RS18900 or RPE_RS21120 or RPE_RS04265

19. PLIPA1E180, EC 3.1.1.32
   H2O + Phosphatidylethanolamine (dioctadecanoyl, n-C18:0) => H+ + Octadecanoate (n-C18:0) + 2-Acyl-sn-glycero-3-phosphoethanolamine (n-C18:0)  (unknown)
   Genes: RPE_RS04825

20. FAS200
   Malonyl CoA + 3 H+ + 2 NADPH + Octadecanoate (n-C18:0) => CoA + CO2 + H2O + 2 NADP+ + Arachidic acid  (unknown)
   Genes: RPE_RS00590 or RPE_RS01285 or RPE_RS02375 or RPE_RS08915 or RPE_RS11995

21. Presqualene-diphosphate synthase, EC 2.5.1.103, 2.5.1.21, 2.5.1.96
   2 Farnesyl diphosphate <=> Diphosphate + Presqualene diphosphate  (unknown)

Subsystem: Lipid Metabolism